Pathway: Citrate cycle (TCA cycle) - Sphingomonas sp. NIC1
KEGG pathway snj00020
Organism: Sphingomonas sp. NIC1 (Prokaryotes > Bacteria > Alphaproteobacteria > Sphingomonas)
The steps and any description are KEGG's general ones. This genome's genes are matched to them by orthology.
Class: Metabolism > Carbohydrate metabolism

[Citrate cycle, first carbon oxidation, oxaloacetate => 2-oxoglutarate (module M00010, complete in this genome)]
1. Oxaloacetate + Acetyl-CoA <=> Citrate. Citrate + CoA <=> Acetyl-CoA + H2O + Oxaloacetate (R00351, EC 2.3.3.1). Catalysed by citrate synthase: A7E77_01045.
2. Citrate <=> Isocitrate. Citrate <=> cis-Aconitate + H2O (R01325, EC 4.2.1.3). Catalysed by aconitate hydratase A / 2-methylisocitrate dehydratase: A7E77_09990. Then: Isocitrate <=> cis-Aconitate + H2O (R01900, EC 4.2.1.3). Catalysed by aconitate hydratase A / 2-methylisocitrate dehydratase: A7E77_09990. Alternatively: Citrate <=> Isocitrate (R01324, EC 4.2.1.3). Catalysed by aconitate hydratase A / 2-methylisocitrate dehydratase: A7E77_09990.
3. Isocitrate => 2-Oxoglutarate. Isocitrate + NADP+ <=> Oxalosuccinate + NADPH + H+ (R01899, EC 1.1.1.42). Catalysed by isocitrate dehydrogenase: A7E77_15765. Then: Oxalosuccinate <=> 2-Oxoglutarate + CO2 (R00268, EC 1.1.1.42). Catalysed by isocitrate dehydrogenase: A7E77_15765. Alternatively: Isocitrate + NADP+ <=> 2-Oxoglutarate + CO2 + NADPH + H+ (R00267, EC 1.1.1.42). Catalysed by isocitrate dehydrogenase: A7E77_15765.

[Pyruvate oxidation, pyruvate => acetyl-CoA (module M00307, complete in this genome)]
1. Pyruvate + Thiamin diphosphate => 2-(alpha-Hydroxyethyl)thiamine diphosphate. Pyruvate + Thiamin diphosphate <=> 2-(alpha-Hydroxyethyl)thiamine diphosphate + CO2 (R00014, EC 1.2.4.1). Catalysed by pyruvate dehydrogenase E1 component subunit alpha: A7E77_15445; pyruvate dehydrogenase E1 component subunit beta: A7E77_15440.
2. 2-(alpha-Hydroxyethyl)thiamine diphosphate + Enzyme N6-(lipoyl)lysine <=> [Dihydrolipoyllysine-residue acetyltransferase] S-acetyldihydrolipoyllysine + Thiamin diphosphate (R03270, EC 1.2.4.1). Catalysed by pyruvate dehydrogenase E1 component subunit alpha: A7E77_15445; pyruvate dehydrogenase E1 component subunit beta: A7E77_15440.
3. [Dihydrolipoyllysine-residue acetyltransferase] S-acetyldihydrolipoyllysine <=> Acetyl-CoA + Enzyme N6-(dihydrolipoyl)lysine. Acetyl-CoA + Enzyme N6-(dihydrolipoyl)lysine <=> CoA + [Dihydrolipoyllysine-residue acetyltransferase] S-acetyldihydrolipoyllysine (R02569, EC 2.3.1.12). Catalysed by pyruvate dehydrogenase E2 component (dihydrolipoyllysine-residue acetyltransferase): A7E77_03375.
* Alternative to steps 1-3: Pyruvate => Acetyl-CoA. Pyruvate + CoA + NAD+ <=> Acetyl-CoA + CO2 + NADH + H+ (R00209, EC 1.2.1.104). Catalysed by pyruvate dehydrogenase E1 component subunit alpha: A7E77_15445; pyruvate dehydrogenase E1 component subunit beta: A7E77_15440; dihydrolipoyl dehydrogenase: A7E77_03360, A7E77_14590; pyruvate dehydrogenase E2 component (dihydrolipoyllysine-residue acetyltransferase): A7E77_03375.
4. Enzyme N6-(dihydrolipoyl)lysine <=> Enzyme N6-(lipoyl)lysine. Enzyme N6-(dihydrolipoyl)lysine + NAD+ <=> Enzyme N6-(lipoyl)lysine + NADH + H+ (R07618, EC 1.8.1.4). Catalysed by dihydrolipoyl dehydrogenase: A7E77_03360, A7E77_14590.

[Citrate cycle (TCA cycle, Krebs cycle) (module M00009, partly present)]
1. Acetyl-CoA + Oxaloacetate <=> Citrate. Reaction R00351 (A7E77_01045), as in step 1 of module M00010.
2. Citrate <=> Isocitrate. Reaction R01325 (A7E77_09990), as in step 2 of module M00010. Then: Reaction R01900 (A7E77_09990), as in step 2 of module M00010. Alternatively: Reaction R01324 (A7E77_09990), as in step 2 of module M00010.
3. Isocitrate => 2-Oxoglutarate. Reaction R01899 (A7E77_15765), as in step 3 of module M00010. Then: Reaction R00268 (A7E77_15765), as in step 3 of module M00010. Alternatively: Reaction R00267 (A7E77_15765), as in step 3 of module M00010.
4. 2-Oxoglutarate + Enzyme N6-(lipoyl)lysine => [Dihydrolipoyllysine-residue succinyltransferase] S-succinyldihydrolipoyllysine. 2-Oxoglutarate + Thiamin diphosphate <=> 3-Carboxy-1-hydroxypropyl-ThPP + CO2 (R00621, EC 1.2.4.2). Catalysed by 2-oxoglutarate dehydrogenase E1 component: A7E77_14580. Then: 3-Carboxy-1-hydroxypropyl-ThPP + Enzyme N6-(lipoyl)lysine <=> [Dihydrolipoyllysine-residue succinyltransferase] S-succinyldihydrolipoyllysine + Thiamin diphosphate (R03316, EC 1.2.4.2). Catalysed by 2-oxoglutarate dehydrogenase E1 component: A7E77_14580. Alternatively: 2-Oxoglutarate + Enzyme N6-(lipoyl)lysine <=> [Dihydrolipoyllysine-residue succinyltransferase] S-succinyldihydrolipoyllysine + CO2 (R01700, EC 1.2.4.2). Catalysed by 2-oxoglutarate dehydrogenase E1 component: A7E77_14580.
5. [Dihydrolipoyllysine-residue succinyltransferase] S-succinyldihydrolipoyllysine <=> Succinyl-CoA + Enzyme N6-(dihydrolipoyl)lysine. Succinyl-CoA + Enzyme N6-(dihydrolipoyl)lysine <=> CoA + [Dihydrolipoyllysine-residue succinyltransferase] S-succinyldihydrolipoyllysine (R02570, EC 2.3.1.61). Catalysed by 2-oxoglutarate dehydrogenase E2 component (dihydrolipoamide succinyltransferase): A7E77_14585.
6. Enzyme N6-(dihydrolipoyl)lysine <=> Enzyme N6-(lipoyl)lysine. Reaction R07618 (A7E77_03360, A7E77_14590), as in step 4 of module M00307.
7. Succinyl-CoA <=> Succinate. ATP + Succinate + CoA <=> ADP + Orthophosphate + Succinyl-CoA (R00405, EC 6.2.1.5). Catalysed by succinyl-CoA synthetase beta subunit: A7E77_07310.
8. Succinate <=> Fumarate. Quinone + Succinate <=> Hydroquinone + Fumarate (R02164, EC 1.3.5.1). Catalysed by succinate dehydrogenase flavoprotein subunit: A7E77_03805; succinate dehydrogenase iron-sulfur subunit: A7E77_14545; succinate dehydrogenase cytochrome b subunit: A7E77_03815; succinate dehydrogenase membrane anchor subunit: A7E77_03810.
9. Fumarate <=> (S)-Malate. (S)-Malate <=> Fumarate + H2O (R01082, EC 4.2.1.2). Catalysed by fumarate hydratase, class I: A7E77_03010; fumarate hydratase, class II: A7E77_02005.
10. (S)-Malate <=> Oxaloacetate. (S)-Malate + NAD+ <=> Oxaloacetate + NADH + H+ (R00342, EC 1.1.1.37). Catalysed by malate dehydrogenase: A7E77_14565.

[Further reactions]
* Oxaloacetate => Phosphoenolpyruvate. ATP + Oxaloacetate <=> ADP + Phosphoenolpyruvate + CO2 (R00341, EC 4.1.1.49). Catalysed by phosphoenolpyruvate carboxykinase (ATP): A7E77_15215.

[Modules complete in this genome]
* Citrate cycle, first carbon oxidation, oxaloacetate => 2-oxoglutarate (M00010)
* Gluconeogenesis, oxaloacetate => fructose-6P (M00003)
* Pyruvate oxidation, pyruvate => acetyl-CoA (M00307)
